AGORA2 Campylobacter jejuni subsp jejuni 1893: Valine, leucine, and isoleucine metabolism
Organism: Campylobacter jejuni subsp jejuni 1893
23 reactions and 15 genes.

1. dihydroxy-acid dehydratase (2,3-dihydroxy-3-methylbutanoate) (DHAD1), EC 4.2.1.9
   (R)-2,3-Dihydroxy-3-methylbutanoate -> 3-methyl-2-oxobutanoate + H2O  (cytosol)
   Genes: 889234.3.293.peg
   MetaNetX MNXR68691

2. 3-methyl-2-oxobutanoate synthase (3MOBS), EC 2.3.3.13, 4.1.3.12
   3-Carboxy-3-hydroxy-4-methylpentanoate + CoA + H+ <-> 3-methyl-2-oxobutanoate + Acetyl-CoA + H2O  (cytosol)
   Genes: 889234.3.274.peg
   MetaNetX MNXR3135

3. Valine Transaminase (VALTA), EC 2.6.1.42, 2.6.1.6
   2-Oxoglutarate + L-valine <-> 3-methyl-2-oxobutanoate + L-glutamate  (cytosol)
   Genes: 889234.3.518_18.peg
   KEGG R01214; MetaNetX MNXR96230

4. Isoleucine Transaminase (ILETA), EC 2.6.1.42
   2-Oxoglutarate + L-isoleucine <-> 3-methyl-2-oxopentanoate + L-glutamate  (cytosol)
   Genes: 889234.3.518_18.peg
   Rhea 24804; KEGG R02199; MetaNetX MNXR96228

5. 2-oxoisovalerate dehydrogenase (acylating; 3-methyl-2-oxopentanoate) (OIVD3), EC 1.2.1.25
   3-methyl-2-oxopentanoate + CoA + NAD+ -> 2-methylbutanoyl-CoA(4-) + CO2 + NADH  (cytosol)
   MetaNetX MNXR79602

6. Leucine Transaminase (LEUTA), EC 2.6.1.42, 2.6.1.6, 2.6.1.67
   2-Oxoglutarate + L-leucine <-> 4-methyl-2-oxopentanoate + L-glutamate  (cytosol)
   Genes: 889234.3.518_18.peg
   Rhea 18324; KEGG R01090; MetaNetX MNXR96229

7. 2-oxoisovalerate dehydrogenase (acylating; 4-methyl-2-oxopentaoate) (OIVD1r), EC 1.2.1.25
   4-methyl-2-oxopentanoate + CoA + NAD+ <-> CO2 + Isovaleryl-CoA + NADH  (cytosol)
   MetaNetX MNXR3955

8. (2R,3S)-3-methylmalate:NAD+ oxidoreductase (IPMD2)
   D-erythro-3-Methylmalate + NAD+ -> 2-Oxobutanoate + CO2 + NADH  (cytosol)
   Genes: 889234.3.273.peg

9. (S)-2-Aceto-2-hydroxybutanoate pyruvate-lyase (carboxylating) (ACHBPL), EC 2.2.1.6
   2-Oxobutanoate + Hydroxy ethyl Thiamin diphosphate <-> (S)-2-Aceto-2-hydroxybutanoate + Thiamine diphosphate  (cytosol)
   Genes: 889234.3.391_6.peg or 889234.3.392_7.peg
   MetaNetX MNXR79679

10. (S)-2-Aceto-2-hydroxybutanoate isomerase (2AHBUTI), EC 1.1.1.86, 5.4.99.3
   (S)-2-Aceto-2-hydroxybutanoate <-> (R)-3-Hydroxy-3-methyl-2-oxopentanoate  (cytosol)
   Genes: (WP_002852218.1 or CJE79_RS04600) or (CJE79_RS04600 or WP_002852218.1)
   MetaNetX MNXR76597

11. (R)-2,3-Dihydroxy-3-methylpentanoate:NADP+ oxidoreductase (23DHMPO), EC 1.1.1.86
   (R)-2,3-Dihydroxy-3-methylpentanoate + NADP+ <-> (R)-3-Hydroxy-3-methyl-2-oxopentanoate + H+ + NADPH  (cytosol)
   Genes: (CJE79_RS04600 or WP_002852218.1) or (WP_002852218.1 or CJE79_RS04600)
   MetaNetX MNXR83171

12. ketol-acid reductoisomerase (2-Acetolactate) (KARA2), EC 1.1.1.86
   (S)-2-Aceto-2-hydroxybutanoate + H+ + NADPH <-> (R)-2,3-Dihydroxy-3-methylpentanoate + NADP+  (cytosol)
   Genes: 889234.3.787.peg

13. Dihydroxy-acid dehydratase (2,3-dihydroxy-3-methylpentanoate) (DHAD2), EC 4.2.1.9
   (R)-2,3-Dihydroxy-3-methylpentanoate -> 3-methyl-2-oxopentanoate + H2O  (cytosol)
   Genes: 889234.3.293.peg
   MetaNetX MNXR79704

14. pyruvatethiamin diphosphate acetaldehydetransferase (ACLS_a), EC 2.2.1.6
   H+ + Pyruvate + Thiamine diphosphate -> CO2 + Hydroxy ethyl Thiamin diphosphate  (cytosol)
   Genes: (CJE79_RS06510 and (CJE79_RS06505 or WP_002852211.1)) or WP_002852093.1
   MetaNetX MNXR73600

15. 2-Acetolactate pyruvate-lyase (carboxylating) (ACLS_b), EC 2.2.1.6
   (S)-2-Acetolactate + Thiamine diphosphate <-> Hydroxy ethyl Thiamin diphosphate + Pyruvate  (cytosol)
   Genes: 889234.3.391_6.peg or 889234.3.392_7.peg
   MetaNetX MNXR70454

16. acetolactate synthase (ACLS), EC 2.2.1.6
   H+ + 2 Pyruvate -> (S)-2-Acetolactate + CO2  (cytosol)
   Genes: WP_002852093.1
   MetaNetX MNXR68259

17. (S)-2-Acetolactate isomerase (ALACI), EC 5.4.99.3, 1.1.1.86
   (S)-2-Acetolactate <-> 2-Oxo-3-hydroxyisovalerate  (cytosol)
   Genes: 889234.3.787.peg
   MetaNetX MNXR74397

18. ketol-acid reductoisomerase (2,3-dihydroxy-3-methylbutanoate) (KARA3), EC 1.1.1.86
   (R)-2,3-Dihydroxy-3-methylbutanoate + NADP+ <-> 2-Oxo-3-hydroxyisovalerate + H+ + NADPH  (cytosol)
   Genes: 889234.3.787.peg
   MetaNetX MNXR74267

19. ketol-acid reductoisomerase (2,3-dihydroxy-3-methylbutanoate) (KARA1), EC 1.1.1.86
   (R)-2,3-Dihydroxy-3-methylbutanoate + NADP+ <-> (S)-2-Acetolactate + H+ + NADPH  (cytosol)
   Genes: 889234.3.787.peg
   MetaNetX MNXR69294

20. 3-isopropylmalate dehydrogenase (EC 1.1.1.85) (IPMDr)
   3-Carboxy-2-hydroxy-4-methylpentanoate + NAD+ <-> 3-Carboxy-4-methyl-2-oxopentanoate + H+ + NADH  (cytosol)
   Genes: 889234.3.273.peg
   MetaNetX MNXR3132

21. 2-Oxo-4-methyl-3-carboxypentanoate decarboxylation (OMCDC), EC 1.1.1.85
   3-Carboxy-4-methyl-2-oxopentanoate + H+ -> 4-methyl-2-oxopentanoate + CO2  (cytosol)
   MetaNetX MNXR3962

22. 3-isopropylmalate dehydratase (IPPMIa), EC 4.2.1.33
   3-Carboxy-2-hydroxy-4-methylpentanoate <-> 2-Isopropylmaleate + H2O  (cytosol)
   Genes: 889234.3.271_16.peg or 889234.3.272_15.peg
   MetaNetX MNXR3134

23. 2-isopropylmalate hydratase (IPPMIb), EC 4.2.1.33
   2-Isopropylmaleate + H2O <-> 3-Carboxy-3-hydroxy-4-methylpentanoate  (cytosol)
   Genes: 889234.3.271_16.peg or 889234.3.272_15.peg
   MetaNetX MNXR3133

Genes: CJE79_RS04600, WP_002852218.1, 889234.3.274.peg, 889234.3.391_6.peg, 889234.3.392_7.peg, WP_002852093.1, CJE79_RS06510, CJE79_RS06505, WP_002852211.1, 889234.3.787.peg, 889234.3.293.peg, 889234.3.518_18.peg, 889234.3.273.peg, 889234.3.271_16.peg, 889234.3.272_15.peg